Tryptophan metabolism in Escherichia coli O157 H7 str FRIK966
Subsystem of AGORA2 Escherichia coli O157 H7 str FRIK966, a genome-scale metabolic model of Escherichia coli O157 H7 str FRIK966, version 2.01. It holds 11 reactions and 12 genes.

reaction | equation | compartment | EC | gene rule | PMID
ACACT1r: Acetyl Coenzyme A C-Acetyltransferase | 2 Acetyl-CoA <-> Acetoacetyl-CoA + Coenzyme A | cytosol | 2.3.1.9 | (MBRIEC_RS0126000 or MBRIEC_RS0107580) or (MBRIEC_RS0126000 or MBRIEC_RS0112330 or MBRIEC_RS0107580) | -
ANS: anthranilate synthase | chorismate + L-glutamine -> anthranilate + L-glutamate + proton + Pyruvate | cytosol | 4.1.3.27 | 570506.3.3392_1.peg or 570506.3.3393_2_5.peg | -
ANPRT: anthranilate phosphoribosyltransferase | anthranilate + 5-Phospho-alpha-D-ribose 1-diphosphate -> Diphosphate + N-(5-Phospho-D-ribosyl)anthranilate | cytosol | 2.4.2.18 | 570506.3.3393_2_5.peg | -
PRAI: phosphoribosylanthranilate isomerase | N-(5-Phospho-D-ribosyl)anthranilate <-> 1-(2-Carboxyphenylamino)-1-deoxy-D-ribulose 5-phosphate | cytosol | 5.3.1.24 | 570506.3.3394_9_6.peg | -
IGPS: indole-3-glycerol-phosphate synthase | 1-(2-Carboxyphenylamino)-1-deoxy-D-ribulose 5-phosphate + proton -> C-(3-Indolyl)-glycerol 3-phosphate + Carbon dioxide + Water | cytosol | 4.1.1.48 | 570506.3.3394_9_6.peg | -
TRPS1: tryptophan synthase (indoleglycerol phosphate) | C-(3-Indolyl)-glycerol 3-phosphate + L-serine -> Glyceraldehyde 3-phosphate + Water + L-tryptophan | cytosol | 4.2.1.20 | 570506.3.3395_11.peg or 570506.3.3396_10.peg | -
TRPS3r: (1S,2R)-1-C-(indol-3-yl)glycerol 3-phosphate | C-(3-Indolyl)-glycerol 3-phosphate <-> Glyceraldehyde 3-phosphate + Indole | cytosol | 4.2.1.20 | MBRIEC_RS0117000 and MBRIEC_RS0117005 | -
TRPS2: tryptophan synthase (indole) | Indole + L-serine -> Water + L-tryptophan | cytosol | 4.2.1.122, 4.2.1.20 | MBRIEC_RS0117000 and MBRIEC_RS0117005 | -
L_TRPCOO: Tryptophan 2-monooxygenase | O2 + L-tryptophan -> Carbon dioxide + Water + Indole-3-acetamide | cytosol | 1.13.12.3 | - | -
TRPAS2i: Tryptophanase (L-tryptophan) irreversible | Water + L-tryptophan -> Indole + Ammonium + Pyruvate | cytosol | - | - | -
ANS2: anthranilate synthase 2 | chorismate + Ammonium -> anthranilate + Water + proton + Pyruvate | cytosol | 4.1.3.27 | MBRIEC_RS0116990 and MBRIEC_RS0116985 | -

Genes: MBRIEC_RS0126000, MBRIEC_RS0107580, MBRIEC_RS0112330, 570506.3.3393_2_5.peg, 570506.3.3392_1.peg, MBRIEC_RS0116990, MBRIEC_RS0116985, 570506.3.3394_9_6.peg, 570506.3.3395_11.peg, 570506.3.3396_10.peg, MBRIEC_RS0117000, MBRIEC_RS0117005